Heme synthesis in Pseudomonas fragi F1794
Subsystem of AGORA2 Pseudomonas fragi F1794, a genome-scale metabolic model of Pseudomonas fragi F1794, version 2.01. It holds 9 reactions and 9 genes.
Reactions are grouped by the subsystem they have in other AGORA2 strains.

1. Ferrochelatase, Cytosol (FCLTc)
   Fe2+ + Protoporphyrin -> 2 H+ + Protoheme  (cytoplasm)
   Genes: CJU80_RS07015

2. Heme O synthase (HEMEOS), EC 2.5.1.-
   Farnesyl diphosphate + H2O + Protoheme -> Heme O + Diphosphate  (cytoplasm)
   Genes: CJU80_RS07750 or CJU80_RS03005

3. glutamate-1-semialdehyde aminotransferase (G1SAT), EC 5.4.3.8
   L-Glutamate 1-semialdehyde <-> 5-Amino-4-oxopentanoate  (cytoplasm)
   Genes: CJU80_RS15340

4. Porphobilinogen Synthase (PPBNGS), EC 4.2.1.24
   2 5-Amino-4-oxopentanoate -> 2 H2O + H+ + Porphobilinogen  (cytoplasm)
   Genes: CJU80_RS10625

5. Hydroxymethylbilane Synthase (HMBS), EC 2.5.1.61, 4.3.1.8
   H2O + 4 Porphobilinogen -> Hydroxymethylbilane + 4 Ammonium  (cytoplasm)
   Genes: CJU80_RS02080

6. Uroporphyrinogen-Iii Synthase (UPP3S), EC 4.2.1.75
   Hydroxymethylbilane -> H2O + Uroporphyrinogen III  (cytoplasm)
   Genes: CJU80_RS02075

7. Uroporphyrinogen Decarboxylase (Uroporphyrinogen Iii) (UPPDC1), EC 4.1.1.37
   4 H+ + Uroporphyrinogen III -> 4 CO2 + Coproporphyrinogen III  (cytoplasm)
   Genes: CJU80_RS00965

8. Coproporphyrinogen Oxidase (O2 Required) (CPPPGO), EC 1.3.3.3
   Coproporphyrinogen III + 2 H+ + O2 -> 2 CO2 + 2 H2O + Protoporphyrinogen IX  (cytoplasm)
   Genes: CJU80_RS03525

9. uroporphyrinogen decarboxylase (uroporphyrinogen I) (UPPDC2b), EC 4.1.1.37
   UroporphyrinogenI + 4 H+ -> 4 CO2 + Coproporphyrinogen I  (cytoplasm)
   Genes: CJU80_RS00965